Tyrosine Biosynthesis (PW327438)

Organism: Bacteroides sp. D2
Category: Metabolic
Propagated by homology from PW000806

Description:
Tyrosine is one of the amino acid used in protein synthesis. The tyrosine biosynthesis pathways is connected with the chorismate biosynthesis pathway. Chorismate biosynthesis produce the chorismate, which can further be converted to prephenate by T-protein. Combined with cofactor, NAD, prephenate has been further converted to 4-Hydroxyphenylpyruvic acid by T-protein with generated NADH and carbon dioxide. Tyrosine aminotransferase catalyzes 4-Hydroxyphenylpyruvic acid to tyrosine, and also converts glutamic acid to oxoglutaric acid. Tyrosine will be further catalyzed into various molecules such as 2-iminoacetate, p-Cresol, 5'Deoxyadenosine and L-Methionine; or it will be exported from cell via the lysine exporter.